Path2Models BMID000000142531: Cyanoamino acid metabolism
Organism: Alteromonas macleodii (strain English Channel 673)
10 reactions and 13 genes.
The model assigns no subsystems; reactions are grouped by the KEGG pathway of their KEGG reaction, so a group may be only a fragment of its pathway. Arrows are two-way because the pipeline did not curate directions.

1. 5,10-Methylenetetrahydrofolate:glycine hydroxymethyltransferase, EC 2.1.2.1
   (6R)-5,10-methylenetetrahydrofolate + H2O + glycine <-> L-serine + (6S)-5,6,7,8-tetrahydrofolate  (intracellular)
   Genes: AMEC673_02300 or AMEC673_12755 or AMEC673_14165

2. (5-Glutamyl)-peptide:amino-acid 5-glutamyltransferase, EC 2.3.2.2
   H2O + gamma-Glutamyl-beta-cyanoalanine <-> H(+) + 3-cyano-L-alaninate + L-glutamate  (intracellular)
   Genes: AMEC673_01635 or AMEC673_02220 or AMEC673_07310 or AMEC673_10780

3. gamma-Glutamyl-beta-aminopropiononitrile amidohydrolase, EC 2.3.2.2
   H2O + gamma-glutamyl-beta-aminopropiononitrile <-> β-aminopropionitrile + L-glutamate  (intracellular)
   Genes: AMEC673_01635 or AMEC673_02220 or AMEC673_07310 or AMEC673_10780

4. RXN-5341.c, EC 3.2.1.21
   H2O + linamarin <-> beta-D-glucose + 2-hydroxy-2-methylpropanenitrile  (intracellular)
   Genes: AMEC673_18200 or AMEC673_18210 or AMEC673_19430

5. RXN-9674.c, EC 3.2.1.21
   beta-D-glucose + (2R)-2-hydroxy-2-methylbutanenitrile <-> lotaustralin + H2O  (intracellular)
   Genes: AMEC673_18200 or AMEC673_18210 or AMEC673_19430

6. RXN-9588.c, EC 3.2.1.-, 3.2.1.21
   H2O + dhurrin <-> beta-D-glucose + (S)-4-hydroxymandelonitrile  (intracellular)
   Genes: AMEC673_18200 or AMEC673_18210 or AMEC673_19430

7. amygdalin beta-glucosidase, EC 3.2.1.117, 3.2.1.21
   H2O + (R)-amygdalin <-> (R)-prunasin + D-glucopyranose  (intracellular)
   Genes: AMEC673_18200 or AMEC673_18210 or AMEC673_19430

8. (R)-Prunasin beta-D-glucohydrolase, EC 3.2.1.118, 3.2.1.21
   H2O + (R)-prunasin <-> mandelonitrile + D-glucopyranose  (intracellular)
   Genes: AMEC673_18200 or AMEC673_18210 or AMEC673_19430

9. L-Asparagine amidohydrolase, EC 3.5.1.1, 3.5.1.38, 3.5.5.4
   NH4(+) + L-aspartate(1-) <-> L-asparagine zwitterion + H2O  (intracellular)
   Genes: AMEC673_08640 or AMEC673_05770 or AMEC673_13470

10. L-aspartate:ammonia ligase (AMP-forming), EC 6.3.1.1, 6.3.5.4
   H(+) + diphosphate(3-) + AMP + L-asparagine zwitterion <-> NH4(+) + ATP + L-aspartate(1-)  (intracellular)
   Genes: AMEC673_05770 or AMEC673_08640 or AMEC673_13470